One subsystem of SRR9275126.asm1 (Gibbons-Lab/2021_microbiome_course_data), a genome-scale metabolic model of an organism or community that the file does not name: 16 reactions and 21 genes.
The model file names no subsystems; reactions are grouped by the subsystem or pathway that their identifiers have in BiGG, VMH, KEGG or MetaCyc, so a group may be only a fragment of its pathway.

1. Oxoglutarate dehydrogenase (dihydrolipoamide S-succinyltransferase), EC 2.3.1.61
   Coenzyme A + S Succinyldihydrolipoamide -> Dihydrolipoamide + Succinyl-CoA  (cytosol)
   Genes: k141_102_29

2. Succinyl-CoA synthetase (ADP-forming), EC 6.2.1.5
   ATP + Coenzyme A + Succinate <-> ADP + Phosphate + Succinyl-CoA  (cytosol)
   Genes: k141_19_57 or (k141_99_78 and k141_99_79)

3. FRD, EC 1.3.5.1
   Flavin adenine dinucleotide reduced + Fumarate -> Flavin adenine dinucleotide oxidized + Succinate  (cytosol)
   Genes: k141_19_48

4. Fumarate reductase
   Fumarate + Menaquinol 8 -> Menaquinone 8 + Succinate  (cytosol)
   Genes: k141_19_48

5. Fumarate reductase, EC 1.3.99.1
   2-Demethylmenaquinol 8 + Fumarate -> 2-Demethylmenaquinone 8 + Succinate  (cytosol)
   Genes: k141_19_48

6. Fumarase, EC 4.2.1.2
   Fumarate + H2O <-> L-Malate  (cytosol)
   Genes: k141_132_15 or k141_51_76

7. Malate dehydrogenase, EC 1.1.1.299, 1.1.1.37
   L-Malate + Nicotinamide adenine dinucleotide <-> H+ + Nicotinamide adenine dinucleotide - reduced + Oxaloacetate  (cytosol)
   Genes: k141_67_5

8. Citrate synthase, EC 2.3.3.1, 2.3.3.16, 2.3.3.3
   Acetyl-CoA + H2O + Oxaloacetate -> Citrate + Coenzyme A + H+  (cytosol)
   Genes: k141_92_67

9. Aconitate hydratase, EC 4.2.1.3
   Citrate <-> Isocitrate  (cytosol)
   Genes: k141_92_65 or (k141_96_4 and k141_96_5)

10. Aconitase (half-reaction B, Isocitrate hydro-lyase), EC 4.2.1.3
   Cis-Aconitate + H2O <-> Isocitrate  (cytosol)
   Genes: k141_92_65

11. Isocitrate dehydrogenase (NADP), EC 1.1.1.42
   Isocitrate + Nicotinamide adenine dinucleotide phosphate <-> 2-Oxoglutarate + CO2 + Nicotinamide adenine dinucleotide phosphate - reduced  (cytosol)
   Genes: k141_92_66

12. 2-Oxogluterate dehydrogenase, EC 1.2.1.52, 1.2.4.2, 1.8.1.4, 2.3.1.61
   2-Oxoglutarate + Coenzyme A + Nicotinamide adenine dinucleotide -> CO2 + Nicotinamide adenine dinucleotide - reduced + Succinyl-CoA  (cytosol)
   Genes: k141_19_50 or k141_27_39 or (k141_102_27 and k141_102_29) or (k141_102_29 and k141_19_50)

13. MNXR84838
   2-Oxoglutarate + Coenzyme A + 2 Oxidized ferredoxin -> CO2 + 2 Reduced ferredoxin + H+ + Succinyl-CoA  (cytosol)
   Genes: k141_62_136 and k141_62_137

14. 2 oxoglutarate decarboxylase, EC 4.1.1.71
   2-Oxoglutarate + H+ -> CO2 + Succinic semialdehyde  (cytosol)
   Genes: k141_29_58 or k141_96_43

15. Aconitase (half-reaction A, Citrate hydro-lyase), EC 4.2.1.3
   Citrate <-> Cis-Aconitate + H2O  (cytosol)
   Genes: k141_92_65

16. Succinate dehydrogenase, EC 1.3.5.1
   Flavin adenine dinucleotide reduced + Fumarate -> Flavin adenine dinucleotide oxidized + Succinate  (cytosol)
   Genes: k141_19_48 or k141_95_60

Genes: k141_92_65, k141_96_4, k141_96_5, k141_19_50, k141_27_39, k141_102_27, k141_102_29, k141_92_67, k141_19_48, k141_132_15, k141_51_76, k141_92_66, k141_62_136, k141_62_137, k141_67_5, k141_29_58, k141_96_43, k141_95_60, k141_19_57, k141_99_78, k141_99_79

Subsystem: Citric Acid Cycle